One subsystem of R_hominis (behzadk/ParaGEM), a genome-scale metabolic model of an organism or community that the file does not name: 4 reactions and 1 gene.
The model file names no subsystems; reactions are grouped by the subsystem or pathway that their identifiers have in BiGG, VMH, KEGG or MetaCyc, so a group may be only a fragment of its pathway.

1. 4-hydroxybutanoyl-CoA dehydratase
   4-Hydroxybutanoyl-CoA => H2O + Vinylacetyl-CoA  (cytosol)

2. Butyrate kinase, EC 2.7.2.7
   ATP + Butyrate (n-C4:0) => ADP + Butanoyl phosphate  (cytosol)

3. Phosphate butyryltransferase, EC 2.3.1.19
   Butanoyl-CoA + Phosphate <=> CoA + Butanoyl phosphate  (cytosol)
   Genes: AEN97984_1

4. HCO3 equilibration reaction, EC 4.2.1.1
   CO2 + H2O <=> H+ + Bicarbonate  (cytosol)
   Genes: none (spontaneous)

Subsystem: Butanoate metabolism